Lactobacillus plantarum JDM1 (Tjmoutinho/Lactobacillus): superpathway of chorismate metabolism
Organism: Lactiplantibacillus plantarum JDM1
3 reactions and 2 genes.
The model file names no subsystems; reactions are grouped by the subsystem or pathway that their identifiers have in BiGG, VMH, KEGG or MetaCyc, so a group may be only a fragment of its pathway.

reaction | equation | compartment | EC | gene rule | PMID
rxn00299_c: GTP 7,8-8,9-dihydrolase | H2O + GTP -> Formate + H+ + 7,8-Dihydroneopterin 3'-triphosphate | cytosol | 3.5.4.16 | 644042_._3_._peg_._2676 or 644042_._3_._peg_._2700 | -
rxn08333_c: 1,4-dihydroxy-2-naphthoate octaprenyltransferase | 1-4-Dihydroxy-2-naphthoate + Farnesylfarnesylgeraniol -> CO2 + PPi + 2-Demethylmenaquinol 8 | cytosol | 2.5.1.74 | - | -
rxn08130_c: S-adenosylmethione:2-demthylmenaquinole methyltransferase (menaquinone 8) | S-Adenosyl-L-methionine + 2-Demethylmenaquinol 8 -> S-Adenosyl-homocysteine + H+ + Menaquinol 8 | cytosol | 2.1.1.163 | - | -